Pathway: RNA polymerase - Geobacillus sp. JS12
KEGG pathway gej03020
Organism: Geobacillus sp. JS12 (Prokaryotes > Bacteria > Bacilli > Geobacillus)
Derived from the reference map by orthology, which does not show that the pathway is active here.
Class: Genetic Information Processing > Transcription

Genes
- A0V43_15960: DNA-directed RNA polymerase subunit beta [K03043; EC 2.7.7.6]
- A0V43_15965: DNA-directed RNA polymerase subunit beta' [K03046; EC 2.7.7.6]
- A0V43_16135: DNA-directed RNA polymerase subunit alpha [K03040; EC 2.7.7.6]
- A0V43_02980: DNA-directed RNA polymerase subunit omega [K03060; EC 2.7.7.6]
- A0V43_14630: DNA-directed RNA polymerase subunit delta [K03048]
